A KEGG organism pathway
Organism: Glaesserella parasuis SH03 (Prokaryotes > Bacteria > other Gammaproteobacteria > Glaesserella)
Derived from the reference map by orthology, which does not show that the pathway is active here.

Reaction sequence 1
1. 3-Phospho-D-glycerate => 3-Phosphonooxypyruvate. 3-Phospho-D-glycerate + NAD+ <=> 3-Phosphonooxypyruvate + NADH + H+ (R01513, EC 1.1.1.95). Catalysed by D-3-phosphoglycerate dehydrogenase / 2-oxoglutarate reductase: JL26_00680.
2. 3-Phosphonooxypyruvate => O-Phospho-L-serine. O-Phospho-L-serine + 2-Oxoglutarate <=> 3-Phosphonooxypyruvate + L-Glutamate (R04173, EC 2.6.1.52). Catalysed by phosphoserine aminotransferase: JL26_04295.
3. O-Phospho-L-serine => L-Serine. O-Phospho-L-serine + H2O <=> L-Serine + Orthophosphate (R00582, EC 3.1.3.3). Catalysed by phosphoserine phosphatase: JL26_00440.

Reaction sequence 2 (genes listed for only part of it)
1. Glycine => L-Serine. 5,10-Methylenetetrahydrofolate + Glycine + H2O <=> Tetrahydrofolate + L-Serine (R00945, EC 2.1.2.1). Catalysed by glycine hydroxymethyltransferase: glyA (JL26_04135).
2. L-Serine => Hydroxypyruvate. Reaction R00588. No gene is listed for this step.
3. Hydroxypyruvate => D-Glycerate. D-Glycerate + NAD+ <=> Hydroxypyruvate + NADH + H+ (R01388, EC 1.1.1.29). Catalysed by glycerate dehydrogenase: JL26_02360.
4. D-Glycerate => 2-Phospho-D-glycerate. Reaction R08572. No gene is listed for this step.
5. 2-Phospho-D-glycerate <=> Phosphoenolpyruvate. 2-Phospho-D-glycerate <=> Phosphoenolpyruvate + H2O (R00658, EC 4.2.1.11). Catalysed by enolase 1/2/3: eno (JL26_06450).
6. Phosphoenolpyruvate => Oxaloacetate. Orthophosphate + Oxaloacetate <=> H2O + Phosphoenolpyruvate + CO2 (R00345, EC 4.1.1.31). Catalysed by phosphoenolpyruvate carboxylase: JL26_04245.
7. Oxaloacetate => (S)-Malate. (S)-Malate + NAD+ <=> Oxaloacetate + NADH + H+ (R00342, EC 1.1.1.37). Catalysed by malate dehydrogenase: JL26_01755.
8. (S)-Malate => L-Malyl-CoA. Reaction R01256. No gene is listed for this step.
9. L-Malyl-CoA => Glyoxylate. Reaction R00473. No gene is listed for this step.
10. Glyoxylate => Glycine. Reaction R00588. No gene is listed for this step.

Reaction sequence 3 (genes listed for only part of it)
1. Formaldehyde => Glycerone. Reaction R01440. No gene is listed for this step.
2. Glycerone => Glycerone phosphate. Reaction R01011. No gene is listed for this step.
3. Glycerone phosphate <=> D-Fructose 1,6-bisphosphate. D-Fructose 1,6-bisphosphate <=> Glycerone phosphate + D-Glyceraldehyde 3-phosphate (R01068, EC 4.1.2.13). Catalysed by fructose-bisphosphate aldolase, class II: JL26_06945.
4. D-Fructose 1,6-bisphosphate => D-Fructose 6-phosphate. D-Fructose 1,6-bisphosphate + H2O <=> D-Fructose 6-phosphate + Orthophosphate (R00762, EC 3.1.3.11). Catalysed by fructose-1,6-bisphosphatase II: JL26_04700; fructose-1,6-bisphosphatase I: JL26_11375.

Further reactions
- Acetate <=> Acetyl phosphate. ATP + Acetate <=> ADP + Acetyl phosphate (R00315, EC 2.7.2.1). Catalysed by acetate kinase: JL26_03975.
- Acetyl phosphate <=> Acetyl-CoA. Acetyl-CoA + Orthophosphate <=> CoA + Acetyl phosphate (R00230, EC 2.3.1.8). Catalysed by phosphate acetyltransferase: JL26_03970.
- (2R)-3-Sulfolactate => 3-Sulfopyruvate. (2R)-3-Sulfolactate + NAD+ <=> 3-Sulfopyruvate + NADH + H+ (R07136, EC 1.1.1.37). Catalysed by malate dehydrogenase: JL26_01755.
- D-Fructose 6-phosphate => D-Fructose 1,6-bisphosphate. ATP + D-Fructose 6-phosphate <=> ADP + D-Fructose 1,6-bisphosphate (R00756, EC 2.7.1.11). Catalysed by 6-phosphofructokinase 1: JL26_06680.
- L-Serine => 5,10-Methylenetetrahydromethanopterin. L-Serine + 5,6,7,8-Tetrahydromethanopterin <=> 5,10-Methylenetetrahydromethanopterin + Glycine + H2O (R09099, EC 2.1.2.1). Catalysed by glycine hydroxymethyltransferase: glyA.
- 2-Phospho-D-glycerate <=> 3-Phospho-D-glycerate (R01518, EC 5.4.2.11). Catalysed by 2,3-bisphosphoglycerate-dependent phosphoglycerate mutase: gpmA (JL26_01705).
- Formate => CO2. Formate + NAD+ <=> H+ + CO2 + NADH (R00519, EC 1.17.1.9). Catalysed by formate dehydrogenase major subunit: JL26_04630, JL26_04635; formate dehydrogenase iron-sulfur subunit: JL26_04625; formate dehydrogenase subunit gamma: JL26_04620.

This pathway is Methane metabolism - Glaesserella parasuis SH03.
KEGG pathway hpas00680
Class: Metabolism > Energy metabolism

Modules complete in this genome
- Serine biosynthesis, glycerate-3P => serine (M00020)
